Exchange and demand reactions in Listeria monocytogenes serotype 4b str. F2365
Subsystem of 265669.9 (emmamglass/PATHGENN), a genome-scale metabolic model of Listeria monocytogenes serotype 4b str. F2365. It holds 48 reactions.

Boundary reactions, extracellular, both ways: Nitrite; BIOT; L-Tryptophan; L-Cysteine; L-Leucine; K+; Trithionate; Thiamin; Na+; Pyridoxol; L-Methionine; Cl-; Deoxyadenosine; L-Phenylalanine; Co2+; L-Tyrosine; Ca2+; Fe2+; Nicotinamide; Nitrate; Sulfate; Folate; Deoxycytidine; L-Proline; Mg; L-Valine; L-Histidine; PAN; Mn2+; Riboflavin; Phosphate; Thyminose; H2O; H+; Ubiquinol-8; L-Alanine; L-Arginine; L-Asparagine; L-Aspartate; L-Glutamine; L-Glutamate; Glycine; L-Isoleucine; L-Lysine; L-Serine; L-Threonine; D-Glucose.

Boundary reactions, cytosol, leaves the system: Biomass.